Galactose metabolism in Bacteroides coprocola M16, DSM 17136
Subsystem of AGORA 1.03 Bacteroides coprocola M16, DSM 17136, a genome-scale metabolic model of Bacteroides coprocola M16, DSM 17136. It holds 5 reactions and 16 genes.

reaction | equation | compartment | EC | gene rule | PMID
LACZ: b-galactosidase | H2O + Lactose → D-Galactose + D-glucose | cytosol | 3.2.1.108, 3.2.1.23 | (470145.6.peg.1295 and 470145.6.peg.1296) or (470145.6.peg.1650 and 470145.6.peg.3660 and 470145.6.peg.3661) or 470145.6.peg.1685 or 470145.6.peg.1744 or 470145.6.peg.2155 or 470145.6.peg.2166 or (470145.6.peg.2554 and 470145.6.peg.3495) or 470145.6.peg.3214 | -
GALK: Galactokinase | ATP + D-Galactose → ADP + (2R,3R,4S,5R,6R)-3,4,5-trihydroxy-6-(hydroxymethyl)oxan-2-yl phosphate + H+ | cytosol | - | 470145.6.peg.3094 | -
UGLT: UDPglucose-Hexose-1-Phosphate Uridylyltransferase | (2R,3R,4S,5R,6R)-3,4,5-trihydroxy-6-(hydroxymethyl)oxan-2-yl phosphate + UDPglucose ⇌ D-Glucose 1-phosphate + UDP-D-galactose(2-) | cytosol | 2.7.7.12 | - | -
GALU: UTP-Glucose-1-Phosphate Uridylyltransferase | D-Glucose 1-phosphate + H+ + UTP ⇌ Diphosphate + UDPglucose | cytosol | - | 470145.6.peg.2943 | -
UDPG4E: UDPglucose 4-Epimerase | UDPglucose ⇌ UDP-D-galactose(2-) | cytosol | 5.1.3.2 | 470145.6.peg.2177 and 470145.6.peg.573 | -